Cardiolipin Biosynthesis CL(8:0/a-15:0/i-17:0/i-24:0) (PW365170)

Organism: Homo sapiens
Category: Metabolic

Summary:
Cardiolipin (CL) is an important component of the inner mitochondrial membrane where it constitutes about 20% of the total lipid composition. It is essential for the optimal function of numerous enzymes that are involved in mitochondrial energy metabolism (Wikipedia). Cardiolipin biosynthesis occurs mainly in the mitochondria, but there also exists an alternative synthesis route for CDP-diacylglycerol that takes place in the endoplasmic reticulum. This second route may supplement this pathway. All membrane-localized enzymes are coloured dark green in the image. First, dihydroxyacetone phosphate (or glycerone phosphate) from glycolysis is used by the cytosolic enzyme glycerol-3-phosphate dehydrogenase [NAD(+)] to synthesize sn-glycerol 3-phosphate. Second, the mitochondrial outer membrane enzyme glycerol-3-phosphate acyltransferase esterifies an acyl-group to the sn-1 position of sn-glycerol 3-phosphate to form 1-acyl-sn-glycerol 3-phosphate (lysophosphatidic acid or LPA). Third, the enzyme 1-acyl-sn-glycerol-3-phosphate acyltransferase converts LPA into phosphatidic acid (PA or 1,2-diacyl-sn-glycerol 3-phosphate) by esterifying an acyl-group to the sn-2 position of the glycerol backbone. PA is then transferred to the inner mitochondrial membrane to continue cardiolipin synthesis. Fourth, magnesium-dependent phosphatidate cytidylyltransferase catalyzes the conversion of PA into CDP-diacylglycerol. Fifth, CDP-diacylglycerol--glycerol-3-phosphate 3-phosphatidyltransferase synthesizes phosphatidylglycerophosphate (PGP). Sixth, phosphatidylglycerophosphatase and protein-tyrosine phosphatase dephosphorylates PGP to form phosphatidylglycerol (PG). Last, cardiolipin synthase catalyzes the synthesis of cardiolipin by transferring a phosphatidyl group from a second CDP-diacylglycerol to PG. It requires a divalent metal cation cofactor.

Reactions among these elements:
1. Dihydroxyacetone phosphate + NADH => Glycerol 3-phosphate + NAD; catalyst: Glycerol-3-phosphate dehydrogenase [NAD(+)], cytoplasmic (GPD1)
2. Octanoyl-CoA + Glycerol 3-phosphate => Coenzyme A + LysoPA(8:0/0:0); catalyst: Glycerol-3-phosphate acyltransferase (GPAM)
3. LysoPA(8:0/0:0) + Anteisopentadecanoyl-CoA => Coenzyme A + PA(8:0/a-15:0); catalyst: 1-Acyl-sn-glycerol-3-phosphate acyltransferase epsilon

Proteins:
Glycerol-3-phosphate dehydrogenase [NAD(+)], cytoplasmic (GPD1, P21695); 1-Acyl-sn-glycerol-3-phosphate acyltransferase epsilon (AGPAT5, Q9NUQ2); Phosphatidate cytidylyltransferase 2 (CDS2, O95674); CDP-diacylglycerol--glycerol-3-phosphate 3-phosphatidyltransferase, mitochondrial (PGS1, Q32NB8); Phosphatidylglycerophosphatase and protein-tyrosine phosphatase 1 (PTPMT1, Q8WUK0); Cardiolipin synthase (CRLS1, Q9UJA2); Glycerol-3-phosphate acyltransferase

Genes in the diagram:
GPAM

Metabolites:
Anteisopentadecanoyl-CoA; CDP-DG(i-17:0/i-24:0); Coenzyme A; Cytidine monophosphate; Cytidine triphosphate; Dihydroxyacetone phosphate; Glycerol 3-phosphate; Hydrogen Ion; LysoPA(8:0/0:0); NAD; NADH; Octanoyl-CoA; PA(8:0/a-15:0); PG(16:0/16:0); Phosphate; Pyrophosphate; Water

References:
PMID 16678169, PMID 21173190, PMID 22409430, PMID 16460752